Cell Envelope Biosynthesis in an organism or community that the file does not name
Subsystem of SRR9206443.asm1 (Gibbons-Lab/2021_microbiome_course_data), a genome-scale metabolic model of an organism or community that the file does not name. It holds 44 reactions and 32 genes.
The model file names no subsystems; reactions are grouped by the subsystem or pathway that their identifiers have in BiGG, VMH, KEGG or MetaCyc, so a group may be only a fragment of its pathway.

1. 3-hydroxyacyl-[acyl-carrier-protein] dehydratase (n-C8:0) (3HAD80), EC 2.3.1.-, 2.3.1.85, 2.3.1.86, 4.2.1.58, 4.2.1.59, 4.2.1.61
   (R)-3-Hydroxyoctanoyl-[acyl-carrier protein] -> H2O + Trans-Oct-2-enoyl-[acyl-carrier protein]  (cytosol)
   Genes: k141_35_10

2. Enoyl-[acyl-carrier-protein] reductase (NADH) (n-C8:0) (EAR80x), EC 2.3.1.-
   H+ + NADH + Trans-Oct-2-enoyl-[acyl-carrier protein] -> NAD+ + Octanoyl-ACP (n-C8:0ACP)  (cytosol)
   Genes: k141_118_44

3. Fatty-acyl-ACP hydrolase (FA80ACPHi), EC 3.1.2.21
   H2O + Octanoyl-ACP (n-C8:0ACP) -> Acyl carrier protein + H+ + Octanoate (n-C8:0)  (cytosol)

4. Acyl-[acyl-carrier-protein] synthetase  (n-C14:1) (AACPS2), EC 6.2.1.20
   Acyl carrier protein + ATP + Tetradecenoate (n-C14:1) -> AMP + Diphosphate + Cis-tetradec-7-enoyl-[acyl-carrier protein] (n-C14:1)  (cytosol)
   Genes: k141_18_54 or k141_41_1 or (k141_18_54 and k141_83_4)

5. Acyl-[acyl-carrier-protein] synthetase  (n-C16:1) (AACPS4)
   Acyl carrier protein + ATP + Hexadecenoate (n-C16:1) -> AMP + Cis-hexadec-9-enoyl-[acyl-carrier protein] (n-C16:1) + Diphosphate  (cytosol)
   Genes: k141_18_54 or k141_41_1 or (k141_18_54 and k141_83_4)

6. Acyl-[acyl-carrier-protein] synthetase  (n-C12:0) (AACPS7), EC 6.2.1.
   Acyl carrier protein + ATP + Dodecanoate (n-C12:0) -> AMP + Dodecanoyl-ACP (n-C12:0ACP) + Diphosphate  (cytosol)
   Genes: k141_18_54 or k141_41_1 or (k141_18_54 and k141_83_4)

7. Acyl-[acyl-carrier-protein] synthetase  (n-C8:0) (AACPS9), EC 6.2.1.
   Acyl carrier protein + ATP + Octanoate (n-C8:0) -> AMP + Octanoyl-ACP (n-C8:0ACP) + Diphosphate  (cytosol)
   Genes: k141_18_54 or k141_41_1 or (k141_18_54 and k141_83_4)

8. D-alanine-D-alanine ligase (reversible) (ALAALAr), EC 6.3.2.4
   2 D-Alanine + ATP <-> ADP + D-Alanyl-D-alanine + H+ + Phosphate  (cytosol)
   Genes: k141_123_7 or k141_154_1 or k141_20_125

9. UDP-N-acetylmuramoyl-L-alanyl-D-glutamyl-meso-2,6-diaminopimeloyl-D-alanyl-D-alanine synthetase (UGMDDS), EC 6.3.2.10
   D-Alanyl-D-alanine + ATP + UDP-N-acetylmuramoyl-L-alanyl-D-gamma-glutamyl-meso-2,6-diaminopimelate -> ADP + H+ + Phosphate + UDP-N-acetylmuramoyl-L-alanyl-D-glutamyl-meso-2,6-diaminopimeloyl-D-alanyl-D-alanine  (cytosol)
   Genes: k141_69_14

10. Phospho-N-acetylmuramoyl-pentapeptide-transferase (meso-2,6-diaminopimelate) (PAPPT3), EC 2.7.8.13
   Undecaprenyl phosphate + UDP-N-acetylmuramoyl-L-alanyl-D-glutamyl-meso-2,6-diaminopimeloyl-D-alanyl-D-alanine -> Undecaprenyl-diphospho-N-acetylmuramoyl-L-alanyl-D-glutamyl-meso-2,6-diaminopimeloyl-D-alanyl-D-alanine + UMP  (cytosol)
   Genes: k141_111_21

11. UDP-N-acetylglucosamine-N-acetylmuramyl-(pentapeptide)pyrophosphoryl-undecaprenol N-acetylglucosamine transferase (UAGPT3), EC 2.4.1.227
   UDP-N-acetyl-D-glucosamine + Undecaprenyl-diphospho-N-acetylmuramoyl-L-alanyl-D-glutamyl-meso-2,6-diaminopimeloyl-D-alanyl-D-alanine -> H+ + Undecaprenyl-diphospho-N-acetylmuramoyl-(N-acetylglucosamine)-L-ala-D-glu-meso-2,6-diaminopimeloyl-D-ala-D-ala + UDP  (cytosol)
   Genes: k141_111_25

12. Fatty-acid-CoA ligase (decanoate transport via vectoral Co-A coupling) (FACOAL100t2pp)
   ATP [cytosol] + CoA [cytosol] + Decanoate (n-C10:0) [periplasm] + H+ [periplasm] -> AMP [cytosol] + Decanoyl-CoA (n-C10:0CoA) [cytosol] + H+ [cytosol] + Diphosphate [cytosol]
   Genes: k141_12_55 or k141_142_22 or k141_41_1 or k141_77_2

13. Fatty-acid-CoA thioesterase (decanoate) (FACOAE100), EC 3.1.2.2
   Decanoyl-CoA (n-C10:0CoA) + H2O -> CoA + Decanoate (n-C10:0) + H+  (cytosol)

14. Fatty-acid-CoA ligase (dodecanoate transport via vectoral Co-A coupling) (FACOAL120t2pp)
   ATP [cytosol] + CoA [cytosol] + Dodecanoate (n-C12:0) [periplasm] + H+ [periplasm] -> AMP [cytosol] + Dodecanoyl-CoA (n-C12:0CoA) [cytosol] + H+ [cytosol] + Diphosphate [cytosol]
   Genes: k141_12_55 or k141_142_22 or k141_41_1 or k141_77_2

15. Fatty-acid-CoA thioesterase (dodecanoate) (FACOAE120), EC 3.1.2.2
   Dodecanoyl-CoA (n-C12:0CoA) + H2O -> CoA + Dodecanoate (n-C12:0) + H+  (cytosol)

16. Fatty-acid-CoA ligase (tetradecanoate transport via vectoral Co-A coupling) (FACOAL140t2pp)
   ATP [cytosol] + CoA [cytosol] + H+ [periplasm] + Tetradecanoate (n-C14:0) [periplasm] -> AMP [cytosol] + H+ [cytosol] + Diphosphate [cytosol] + Tetradecanoyl-CoA (n-C14:0CoA) [cytosol]
   Genes: k141_12_55 or k141_142_22 or k141_41_1 or k141_77_2

17. Fatty-acid-CoA thioesterase (tetradecanoate) (FACOAE140), EC 3.1.2.2
   H2O + Tetradecanoyl-CoA (n-C14:0CoA) -> CoA + H+ + Tetradecanoate (n-C14:0)  (cytosol)

18. Fatty-acid-CoA ligase (tetradecenoate transport via vectoral Co-A coupling) (FACOAL141t2pp)
   ATP [cytosol] + CoA [cytosol] + H+ [periplasm] + Tetradecenoate (n-C14:1) [periplasm] -> AMP [cytosol] + H+ [cytosol] + Diphosphate [cytosol] + Tetradecenoyl-CoA (n-C14:1CoA) [cytosol]
   Genes: k141_12_55 or k141_142_22 or k141_41_1 or k141_77_2

19. Fatty-acid-CoA thioesterase (tetradecenoate) (FACOAE141)
   H2O + Tetradecenoyl-CoA (n-C14:1CoA) -> CoA + H+ + Tetradecenoate (n-C14:1)  (cytosol)

20. Fatty-acid-CoA ligase (hexadecanoate transport via vectoral Co-A coupling) (FACOAL160t2pp)
   ATP [cytosol] + CoA [cytosol] + H+ [periplasm] + Hexadecanoate (n-C16:0) [periplasm] -> AMP [cytosol] + H+ [cytosol] + Palmitoyl-CoA (n-C16:0CoA) [cytosol] + Diphosphate [cytosol]
   Genes: k141_12_55 or k141_142_22 or k141_41_1 or k141_77_2

21. Fatty-acid-CoA thioesterase (hexadecanoate) (FACOAE160), EC 3.1.2.2, 3.1.2.22
   H2O + Palmitoyl-CoA (n-C16:0CoA) -> CoA + H+ + Hexadecanoate (n-C16:0)  (cytosol)

22. Fatty-acid-CoA ligase (hexadecenoate transport via vectoral Co-A coupling) (FACOAL161t2pp)
   ATP [cytosol] + CoA [cytosol] + H+ [periplasm] + Hexadecenoate (n-C16:1) [periplasm] -> AMP [cytosol] + H+ [cytosol] + Hexadecenoyl-CoA (n-C16:1CoA) [cytosol] + Diphosphate [cytosol]
   Genes: k141_12_55 or k141_142_22 or k141_41_1 or k141_77_2

23. Fatty-acid-CoA thioesterase (hexadecenoate) (FACOAE161)
   H2O + Hexadecenoyl-CoA (n-C16:1CoA) -> CoA + H+ + Hexadecenoate (n-C16:1)  (cytosol)

24. Fatty-acid-CoA ligase (octadecanoate transport via vectoral Co-A coupling) (FACOAL180t2pp)
   ATP [cytosol] + CoA [cytosol] + H+ [periplasm] + Octadecanoate (n-C18:0) [periplasm] -> AMP [cytosol] + H+ [cytosol] + Diphosphate [cytosol] + Stearoyl-CoA (n-C18:0CoA) [cytosol]
   Genes: k141_12_55 or k141_142_22 or k141_41_1 or k141_77_2

25. Fatty-acid-CoA thioesterase (octadecanoate) (FACOAE180), EC 3.1.2.2
   H2O + Stearoyl-CoA (n-C18:0CoA) -> CoA + H+ + Octadecanoate (n-C18:0)  (cytosol)

26. Fatty-acid-CoA ligase (octadecenoate transport via vectoral Co-A coupling) (FACOAL181t2pp)
   ATP [cytosol] + CoA [cytosol] + H+ [periplasm] + Octadecenoate (n-C18:1) [periplasm] -> AMP [cytosol] + H+ [cytosol] + Octadecenoyl-CoA (n-C18:1CoA) [cytosol] + Diphosphate [cytosol]
   Genes: k141_12_55 or k141_142_22 or k141_41_1 or k141_77_2

27. Fatty-acid-CoA ligase (hexanoate transport via vectoral Co-A coupling) (FACOAL60t2pp)
   ATP [cytosol] + CoA [cytosol] + H+ [periplasm] + Hexanoate (n-C6:0) [periplasm] -> AMP [cytosol] + H+ [cytosol] + Hexanoyl-CoA (n-C6:0CoA) [cytosol] + Diphosphate [cytosol]
   Genes: k141_12_55 or k141_142_22 or k141_41_1 or k141_77_2

28. Fatty-acid-CoA thioesterase (hexanoate) (FACOAE60)
   H2O + Hexanoyl-CoA (n-C6:0CoA) -> CoA + H+ + Hexanoate (n-C6:0)  (cytosol)

29. Fatty-acid-CoA ligase (octanoate transport via vectoral Co-A coupling) (FACOAL80t2pp)
   ATP [cytosol] + CoA [cytosol] + H+ [periplasm] + Octanoate (n-C8:0) [periplasm] -> AMP [cytosol] + H+ [cytosol] + Octanoyl-CoA (n-C8:0CoA) [cytosol] + Diphosphate [cytosol]
   Genes: k141_12_55 or k141_142_22 or k141_41_1 or k141_77_2

30. Glucosamine-1-phosphate N-acetyltransferase (G1PACT), EC 2.3.1.157, 2.3.1.4
   Acetyl-CoA + D-Glucosamine 1-phosphate -> N-Acetyl-D-glucosamine 1-phosphate + CoA + H+  (cytosol)
   Genes: k141_120_9 or k141_181_30 or k141_29_20

31. UDP-N-acetylglucosamine diphosphorylase (UAGDP), EC 2.7.7.23
   N-Acetyl-D-glucosamine 1-phosphate + H+ + UTP -> Diphosphate + UDP-N-acetyl-D-glucosamine  (cytosol)
   Genes: k141_120_9 or k141_181_30 or k141_29_20

32. UDP-N-acetylglucosamine 1-carboxyvinyltransferase (UAGCVT), EC 2.5.1.7
   Phosphoenolpyruvate + UDP-N-acetyl-D-glucosamine -> Phosphate + UDP-N-acetyl-3-O-(1-carboxyvinyl)-D-glucosamine  (cytosol)
   Genes: k141_198_6

33. UDP-N-acetylenolpyruvoylglucosamine reductase (UAPGR), EC 1.3.1.98
   H+ + NADPH + UDP-N-acetyl-3-O-(1-carboxyvinyl)-D-glucosamine -> NADP+ + UDP-N-acetylmuramate  (cytosol)
   Genes: k141_152_12

34. UDP-N-acetylmuramoyl-L-alanine synthetase (UAMAS), EC 6.3.2.8
   L-Alanine + ATP + UDP-N-acetylmuramate -> ADP + H+ + Phosphate + UDP-N-acetylmuramoyl-L-alanine  (cytosol)
   Genes: k141_111_23 or k141_111_27

35. UDP-N-acetylmuramoyl-L-alanyl-D-glutamate synthetase (UAMAGS), EC 6.3.2.9
   ATP + D-Glutamate + UDP-N-acetylmuramoyl-L-alanine -> ADP + H+ + Phosphate + UDP-N-acetylmuramoyl-L-alanyl-D-glutamate  (cytosol)
   Genes: k141_111_23

36. UDP-N-acetylmuramoyl-L-alanyl-D-glutamyl-meso-2,6-diaminopimelate synthetase (UAAGDS), EC 6.3.2.13
   Meso-2,6-Diaminoheptanedioate + ATP + UDP-N-acetylmuramoyl-L-alanyl-D-glutamate -> ADP + H+ + Phosphate + UDP-N-acetylmuramoyl-L-alanyl-D-gamma-glutamyl-meso-2,6-diaminopimelate  (cytosol)
   Genes: k141_111_20

37. UTP-glucose-1-phosphate uridylyltransferase (irreversible) (GALUi), EC 2.7.7.64, 2.7.7.9
   D-Glucose 1-phosphate + H+ + UTP -> Diphosphate + UDPglucose  (cytosol)
   Genes: k141_181_30 or k141_29_33

38. Glutamine-fructose-6-phosphate transaminase (GF6PTA), EC 2.6.1.16
   D-Fructose 6-phosphate + L-Glutamine -> D-Glucosamine 6-phosphate + L-Glutamate  (cytosol)
   Genes: k141_135_18

39. Phosphoglucosamine mutase (PGAMT), EC 5.4.2.10
   D-Glucosamine 1-phosphate <-> D-Glucosamine 6-phosphate  (cytosol)
   Genes: k141_118_37 or k141_81_32

40. Glutamate racemase (GLUR), EC 5.1.1.3
   D-Glutamate <-> L-Glutamate  (cytosol)
   Genes: k141_123_16

41. Mannose-1-phosphate guanylyltransferase (GDP) (MAN1PT2), EC 2.7.7.22
   GDP + H+ + D-Mannose 1-phosphate -> GDP-D-mannose + Phosphate  (cytosol)
   Genes: k141_135_22 or k141_142_21 or k141_29_33

42. Myo-inositol 1-phosphatase (MI1PP), EC 3.1.3.25
   H2O + 1D-myo-Inositol 1-phosphate -> Myo-Inositol + Phosphate  (cytosol)
   Genes: k141_142_41

43. Undecaprenyl-diphosphatase (UDCPDP)
   H2O + Undecaprenyl diphosphate -> H+ + Phosphate + Undecaprenyl phosphate  (cytosol)
   Genes: k141_127_8 or k141_169_28

44. Undecaprenyl-diphosphatase (periplasm) (UDCPDPex)
   H2O + Undecaprenyl diphosphate -> H+ + Phosphate + Undecaprenyl phosphate  (extracellular space)
   Genes: k141_127_8